TCA cycle II (plants and fungi) in an organism or community that the file does not name
Subsystem of MAG9 (Sahak212/metabolic_models), a genome-scale metabolic model of an organism or community that the file does not name. It holds 8 reactions and 6 genes.

1. acetyl-CoA:oxaloacetate C-acetyltransferase (thioester-hydrolysing), EC 2.3.3.3, 2.3.3.16, 2.3.3.1, 4.1.3.7
   H+ + CoA + Citrate <=> H2O + Acetyl-CoA + Oxaloacetate  (cytosol)
   Genes: contig_201_pilon_pilon_316967_318082

2. Isocitrate:NAD+ oxidoreductase (decarboxylating), EC 1.1.1.286, 1.1.1.41
   NAD + Isocitrate => CO2 + NADH + 2-Oxoglutarate  (cytosol)
   Genes: contig_201_pilon_pilon_320086_321078

3. fumarate reductase, EC 1.3.5.1
   Fumarate + Menaquinol 8 => Succinate + Menaquinone 8  (cytosol)
   Genes: contig_24_pilon_pilon_145007_143460 and (scaffold_413_pilon_pilon_63797_62124 or scaffold_413_pilon_pilon_58737_57265 or scaffold_413_pilon_pilon_56600_55116)

4. fumarate reductase complex (i.e. FRD, involved in anaerobic respiration, repressed in aerobic respiration), EC 1.3.5.1
   Succinate + Ubiquinone-8 => Fumarate + Ubiquinol-8  (cytosol)
   Genes: contig_24_pilon_pilon_145007_143460

5. fumarate reductase, EC 1.3.5.1
   Fumarate + 2-Demethylmenaquinol 8 => Succinate + 2-Demethylmenaquinone 8  (cytosol)
   Genes: contig_24_pilon_pilon_145007_143460 and (scaffold_413_pilon_pilon_63797_62124 or scaffold_413_pilon_pilon_58737_57265 or scaffold_413_pilon_pilon_56600_55116)

6. Succinic dehydrogenase, EC 1.3.5.1
   Succinate + Ubiquinone-6 => Fumarate + Ubiquinol-6  (cytosol)
   Genes: contig_24_pilon_pilon_145007_143460

7. succinate dehydrogenase (menaquinol 7:0 proton), EC 1.3.5.1
   Fumarate [cytosol] + mql7 [extracellular space] <=> Succinate [cytosol] + Menaquinone 7 [extracellular space]
   Genes: contig_24_pilon_pilon_145007_143460 and (scaffold_413_pilon_pilon_63797_62124 or scaffold_413_pilon_pilon_58737_57265 or scaffold_413_pilon_pilon_56600_55116)

8. succinate dehydrogenase (methylmenaquinol 7: 0proton), EC 1.3.5.1
   Fumarate [cytosol] + methymenaquinol 7 [extracellular space] => Succinate [cytosol] + methylmenaquinone 7 [extracellular space]
   Genes: contig_24_pilon_pilon_145007_143460 and (scaffold_413_pilon_pilon_63797_62124 or scaffold_413_pilon_pilon_58737_57265 or scaffold_413_pilon_pilon_56600_55116)